N-Glycan biosynthesis in Pelobacter propionicus (strain DSM 2379)
Subsystem of Path2Models BMID000000140880, a genome-scale metabolic model of Pelobacter propionicus (strain DSM 2379). It holds 1 reaction and 1 gene.
The model assigns no subsystems; reactions are grouped by the KEGG pathway of their KEGG reaction, so a group may be only a fragment of its pathway. Arrows are two-way because the pipeline did not curate directions.

- H(+) + GDP-alpha-D-mannose + Dolichyl phosphate ⇌ Dolichyl phosphate D-mannose + GDP(2-) in the intracellular. GDPmannose:dolichyl-phosphate O-beta-D-mannosyltransferase (EC 2.4.1.83), encoded by Ppro_2422. KEGG R01009.